2-Oxocarboxylic acid metabolism - Gracilibacillus salinarum
KEGG pathway gsm01210
Organism: Gracilibacillus salinarum (Prokaryotes > Bacteria > Bacilli > Gracilibacillus)
Projected from a reference pathway through KEGG orthologs, so not all of it need apply to this organism.
Class: Pathway map

2-Oxocarboxylic acids, also called 2-oxo acids and alpha-keto acids, are the most elementary set of metabolites that includes pyruvate (2-oxopropanoate), 2-oxobutanoate, oxaloacetate (2-oxosuccinate) and 2-oxoglutarate. This diagram illustrates the architecture of chain extension and modification reaction modules for 2-oxocarboxylic acids. The chain extension module RM001 is a tricarboxylic pathway where acetyl-CoA derived carbon is used to extend the chain length by one. The chain modification modules RM002 (including RM032) and RM033, together with a reductive amination step (RC00006 or RC00036), generate basic and branched-chain amino acids, respectively. The modification module RM030 is used in the biosynthesis of glucosinolates, a class of plant secondary metabolites, for conversion to oxime followed by addition of thio-glucose moiety. Furthermore, the chain extension from 2-oxoadipate to 2-oxosuberate is followed by coenzyme B biosynthesis in methonogenic archaea.

Valine/isoleucine biosynthesis, pyruvate => valine / 2-oxobutanoate => isoleucine (module M00019, complete in this genome)
1. Pyruvate => (S)-2-Acetolactate. (S)-2-Acetolactate + CO2 <=> 2 Pyruvate (R00226, EC 2.2.1.6). Catalysed by acetolactate synthase I/II/III large subunit: ilvB (MUN87_00455), MUN87_17600; acetolactate synthase I/III small subunit: ilvN (MUN87_00450).
2. (S)-2-Acetolactate <=> 3-Hydroxy-3-methyl-2-oxobutanoic acid (R05071, EC 1.1.1.86). Catalysed by ketol-acid reductoisomerase: ilvC (MUN87_00445).
3. 3-Hydroxy-3-methyl-2-oxobutanoic acid => (R)-2,3-Dihydroxy-3-methylbutanoate. (R)-2,3-Dihydroxy-3-methylbutanoate + NADP+ <=> 3-Hydroxy-3-methyl-2-oxobutanoic acid + NADPH + H+ (R04440, EC 1.1.1.86). Catalysed by ketol-acid reductoisomerase: ilvC.
- Alternative to steps 2-3: (S)-2-Acetolactate => (R)-2,3-Dihydroxy-3-methylbutanoate. (R)-2,3-Dihydroxy-3-methylbutanoate + NADP+ <=> (S)-2-Acetolactate + NADPH + H+ (R04439, EC 1.1.1.86). Catalysed by ketol-acid reductoisomerase: ilvC.
4. (R)-2,3-Dihydroxy-3-methylbutanoate => 3-Methyl-2-oxobutanoic acid. (R)-2,3-Dihydroxy-3-methylbutanoate <=> 3-Methyl-2-oxobutanoic acid + H2O (R04441, EC 4.2.1.9). Catalysed by dihydroxy-acid dehydratase: ilvD (MUN87_15220), ilvD (MUN87_16040).
5. 3-Methyl-2-oxobutanoic acid <=> L-Valine. L-Valine + 2-Oxoglutarate <=> 3-Methyl-2-oxobutanoic acid + L-Glutamate (R01214, EC 2.6.1.42). Catalysed by branched-chain amino acid aminotransferase: MUN87_02220.
6. New starting compound: 2-Oxobutanoate => (S)-2-Aceto-2-hydroxybutanoate. Pyruvate + 2-Oxobutanoate <=> (S)-2-Aceto-2-hydroxybutanoate + CO2 (R08648, EC 2.2.1.6). Catalysed by acetolactate synthase I/II/III large subunit: ilvB, MUN87_17600; acetolactate synthase I/III small subunit: ilvN.
7. (S)-2-Aceto-2-hydroxybutanoate <=> (R)-3-Hydroxy-3-methyl-2-oxopentanoate (R05069, EC 1.1.1.86). Catalysed by ketol-acid reductoisomerase: ilvC.
8. (R)-3-Hydroxy-3-methyl-2-oxopentanoate => (R)-2,3-Dihydroxy-3-methylpentanoate. (R)-2,3-Dihydroxy-3-methylpentanoate + NADP+ <=> (R)-3-Hydroxy-3-methyl-2-oxopentanoate + NADPH + H+ (R05068, EC 1.1.1.86). Catalysed by ketol-acid reductoisomerase: ilvC.
9. (R)-2,3-Dihydroxy-3-methylpentanoate => (S)-3-Methyl-2-oxopentanoic acid. (R)-2,3-Dihydroxy-3-methylpentanoate <=> (S)-3-Methyl-2-oxopentanoic acid + H2O (R05070, EC 4.2.1.9). Catalysed by dihydroxy-acid dehydratase: ilvD.
10. (S)-3-Methyl-2-oxopentanoic acid <=> L-Isoleucine. L-Isoleucine + 2-Oxoglutarate <=> (S)-3-Methyl-2-oxopentanoic acid + L-Glutamate (R02199, EC 2.6.1.42). Catalysed by branched-chain amino acid aminotransferase: MUN87_02220.

Citrate cycle, first carbon oxidation, oxaloacetate => 2-oxoglutarate (module M00010, complete in this genome)
1. Oxaloacetate + Acetyl-CoA => Citrate. Citrate + CoA <=> Acetyl-CoA + H2O + Oxaloacetate (R00351, EC 2.3.3.1, 2.3.3.5). Catalysed by citrate synthase: citZ (MUN87_05090).
2. Citrate => Isocitrate. Citrate <=> cis-Aconitate + H2O (R01325, EC 4.2.1.3). Catalysed by aconitate hydratase: MUN87_00355, acnA (MUN87_02090). Then: Isocitrate <=> cis-Aconitate + H2O (R01900, EC 4.2.1.3). Catalysed by aconitate hydratase: MUN87_00355, acnA. Alternatively: Citrate <=> Isocitrate (R01324, EC 4.2.1.3). Catalysed by aconitate hydratase: MUN87_00355, acnA.
3. Isocitrate => 2-Oxoglutarate. Isocitrate + NADP+ <=> Oxalosuccinate + NADPH + H+ (R01899, EC 1.1.1.42). Catalysed by isocitrate dehydrogenase: icd (MUN87_05085). Then: Oxalosuccinate <=> 2-Oxoglutarate + CO2 (R00268, EC 1.1.1.42). Catalysed by isocitrate dehydrogenase: icd. Alternatively: Isocitrate + NADP+ <=> 2-Oxoglutarate + CO2 + NADPH + H+ (R00267, EC 1.1.1.42). Catalysed by isocitrate dehydrogenase: icd.

Ornithine biosynthesis, glutamate => ornithine (module M00028, complete in this genome)
1. L-Glutamate => N-Acetyl-L-glutamate. Acetyl-CoA + L-Glutamate <=> CoA + N-Acetyl-L-glutamate (R00259, EC 2.3.1.1). Catalysed by glutamate N-acetyltransferase / amino-acid N-acetyltransferase: argJ (MUN87_10785).
2. N-Acetyl-L-glutamate => N-Acetyl-L-glutamate 5-phosphate. ATP + N-Acetyl-L-glutamate <=> ADP + N-Acetyl-L-glutamate 5-phosphate (R02649, EC 2.7.2.8). Catalysed by acetylglutamate kinase: argB (MUN87_10780), MUN87_11980.
3. N-Acetyl-L-glutamate 5-phosphate => N-Acetyl-L-glutamate 5-semialdehyde. N-Acetyl-L-glutamate 5-semialdehyde + Orthophosphate + NADP+ <=> N-Acetyl-L-glutamate 5-phosphate + NADPH + H+ (R03443, EC 1.2.1.38). Catalysed by N-acetyl-gamma-glutamyl-phosphate reductase: argC (MUN87_10790), argC (MUN87_11985).
4. N-Acetyl-L-glutamate 5-semialdehyde => N-Acetylornithine. N-Acetylornithine + 2-Oxoglutarate <=> N-Acetyl-L-glutamate 5-semialdehyde + L-Glutamate (R02283, EC 2.6.1.11). Catalysed by acetylornithine/N-succinyldiaminopimelate aminotransferase: MUN87_10775.
5. N-Acetylornithine => L-Ornithine. N-Acetylornithine + H2O <=> Acetate + L-Ornithine (R00669, EC 3.5.1.16). Catalysed by acetylornithine deacetylase: MUN87_08970, MUN87_19840. Alternatively: N-Acetylornithine + L-Glutamate <=> L-Ornithine + N-Acetyl-L-glutamate (R02282, EC 2.3.1.35). Catalysed by glutamate N-acetyltransferase / amino-acid N-acetyltransferase: argJ.

Leucine biosynthesis, 2-oxoisovalerate => 2-oxoisocaproate (module M00432, complete in this genome)
1. 3-Methyl-2-oxobutanoic acid + Acetyl-CoA => alpha-Isopropylmalate. alpha-Isopropylmalate + CoA <=> Acetyl-CoA + 3-Methyl-2-oxobutanoic acid + H2O (R01213, EC 2.3.3.13). Catalysed by 2-isopropylmalate synthase: MUN87_00440.
2. alpha-Isopropylmalate => (2R,3S)-3-Isopropylmalate. alpha-Isopropylmalate <=> 2-Isopropylmaleate + H2O (R03968, EC 4.2.1.33). Catalysed by 3-isopropylmalate/(R)-2-methylmalate dehydratase large subunit: leuC (MUN87_00430); 3-isopropylmalate/(R)-2-methylmalate dehydratase small subunit: leuD (MUN87_00425). Then: (2R,3S)-3-Isopropylmalate <=> 2-Isopropylmaleate + H2O (R04001, EC 4.2.1.33). Catalysed by 3-isopropylmalate/(R)-2-methylmalate dehydratase large subunit: leuC; 3-isopropylmalate/(R)-2-methylmalate dehydratase small subunit: leuD.
3. (2R,3S)-3-Isopropylmalate => 4-Methyl-2-oxopentanoate. (2R,3S)-3-Isopropylmalate + NAD+ <=> (2S)-2-Isopropyl-3-oxosuccinate + NADH + H+ (R04426, EC 1.1.1.85). Catalysed by 3-isopropylmalate dehydrogenase: leuB (MUN87_00435). Then: 4-Methyl-2-oxopentanoate + CO2 <=> (2S)-2-Isopropyl-3-oxosuccinate (R01652). Non-enzymatic.

Ectoine biosynthesis, aspartate => ectoine (module M00033, complete in this genome)
1. L-Aspartate => 4-Phospho-L-aspartate. ATP + L-Aspartate <=> ADP + 4-Phospho-L-aspartate (R00480, EC 2.7.2.4). Catalysed by aspartate kinase: dapG (MUN87_01600), MUN87_03375.
2. 4-Phospho-L-aspartate => L-Aspartate 4-semialdehyde. L-Aspartate 4-semialdehyde + Orthophosphate + NADP+ <=> 4-Phospho-L-aspartate + NADPH + H+ (R02291, EC 1.2.1.11). Catalysed by aspartate-semialdehyde dehydrogenase: asd (MUN87_01595).
3. L-Aspartate 4-semialdehyde => L-2,4-Diaminobutanoate. L-Glutamate + L-Aspartate 4-semialdehyde <=> 2-Oxoglutarate + L-2,4-Diaminobutanoate (R06977, EC 2.6.1.76). Catalysed by diaminobutyrate-2-oxoglutarate transaminase: ectB (MUN87_16085).
4. L-2,4-Diaminobutanoate => N(gamma)-Acetyldiaminobutyrate. L-2,4-Diaminobutanoate + Acetyl-CoA <=> N(gamma)-Acetyldiaminobutyrate + CoA (R06978, EC 2.3.1.178). Catalysed by L-2,4-diaminobutyric acid acetyltransferase: ectA (MUN87_16090).
5. N(gamma)-Acetyldiaminobutyrate => Ectoine. N(gamma)-Acetyldiaminobutyrate <=> H2O + Ectoine (R06979, EC 4.2.1.108). Catalysed by L-ectoine synthase: MUN87_13530, MUN87_16080.

Isoleucine biosynthesis, pyruvate => 2-oxobutanoate (module M00535, partly present)
1. Pyruvate => (R)-2-Methylmalate. Reaction R07399. No gene is listed for this step.
2. (R)-2-Methylmalate => 2-Methylmaleate. (R)-2-Methylmalate <=> 2-Methylmaleate + H2O (R03896, EC 4.2.1.35). Catalysed by 3-isopropylmalate/(R)-2-methylmalate dehydratase large subunit: leuC; 3-isopropylmalate/(R)-2-methylmalate dehydratase small subunit: leuD.
3. 2-Methylmaleate => D-erythro-3-Methylmalate. 2-Methylmaleate + H2O <=> D-erythro-3-Methylmalate (R03898, EC 4.2.1.35). Catalysed by 3-isopropylmalate/(R)-2-methylmalate dehydratase large subunit: leuC; 3-isopropylmalate/(R)-2-methylmalate dehydratase small subunit: leuD.
4. D-erythro-3-Methylmalate => 2-Oxobutanoate. 2-Oxobutanoate + CO2 + NADH + H+ <=> D-erythro-3-Methylmalate + NAD+ (R00994, EC 1.1.1.85). Catalysed by 3-isopropylmalate dehydrogenase: leuB.

Further reactions
- 2-Oxoglutarate => Succinyl-CoA. 2-Oxoglutarate + CoA + NAD+ <=> Succinyl-CoA + CO2 + NADH + H+ (R08549, EC 1.2.1.105). Catalysed by 2-oxoglutarate dehydrogenase E1 component: MUN87_07340; dihydrolipoyl dehydrogenase: lpdA (MUN87_00615), lpdA (MUN87_03350); 2-oxoglutarate dehydrogenase E2 component (dihydrolipoamide succinyltransferase): odhB (MUN87_07335).
- 2-Oxoadipate => Glutaryl-CoA. 2-Oxoadipate + CoA + NAD+ <=> Glutaryl-CoA + CO2 + NADH + H+ (R01933, EC 1.2.1.-). Catalysed by dihydrolipoyl dehydrogenase: lpdA; 2-oxoglutarate dehydrogenase E2 component (dihydrolipoamide succinyltransferase): odhB.
- 2-Oxoadipate <=> L-2-Aminoadipate. L-2-Aminoadipate + 2-Oxoglutarate <=> 2-Oxoadipate + L-Glutamate (R01939, EC 2.6.1.39). Catalysed by 2-aminoadipate transaminase: MUN87_16060.
- Pyruvate => Acetyl-CoA. Pyruvate + CoA + NAD+ <=> Acetyl-CoA + CO2 + NADH + H+ (R00209, EC 1.2.1.104). Catalysed by pyruvate dehydrogenase E1 component subunit alpha: pdhA (MUN87_00600); pyruvate dehydrogenase E1 component subunit beta: MUN87_00605; dihydrolipoyl dehydrogenase: lpdA; pyruvate dehydrogenase E2 component (dihydrolipoyllysine-residue acetyltransferase): MUN87_00610.
- 3-Methyl-2-oxobutanoic acid => 2-Methylpropanoyl-CoA. 3-Methyl-2-oxobutanoic acid + CoA + NAD+ <=> 2-Methylpropanoyl-CoA + CO2 + NADH + H+ (R01210, EC 1.2.1.25). Catalysed by 2-oxoisovalerate dehydrogenase E1 component subunit alpha: MUN87_03345; 2-oxoisovalerate dehydrogenase E1 component subunit beta: MUN87_03340; dihydrolipoyl dehydrogenase: lpdA; 2-oxoisovalerate dehydrogenase E2 component (dihydrolipoyl transacylase): MUN87_03335.
- 2-Oxobutanoate <=> (S)-2-Aminobutanoate. (S)-2-Aminobutanoate + 2-Oxoglutarate <=> 2-Oxobutanoate + L-Glutamate (R10991, EC 2.6.1.42). Catalysed by branched-chain amino acid aminotransferase: MUN87_02220.
- (S)-3-Methyl-2-oxopentanoic acid => (S)-2-Methylbutanoyl-CoA. (S)-3-Methyl-2-oxopentanoic acid + CoA + NAD+ <=> (S)-2-Methylbutanoyl-CoA + CO2 + NADH + H+ (R03171, EC 1.2.1.25). Catalysed by 2-oxoisovalerate dehydrogenase E1 component subunit alpha: MUN87_03345; 2-oxoisovalerate dehydrogenase E1 component subunit beta: MUN87_03340; dihydrolipoyl dehydrogenase: lpdA; 2-oxoisovalerate dehydrogenase E2 component (dihydrolipoyl transacylase): MUN87_03335.
- alpha-Isopropylmalate => (2R,3S)-3-Isopropylmalate. (2R,3S)-3-Isopropylmalate <=> alpha-Isopropylmalate (R10170, EC 4.2.1.33). Catalysed by 3-isopropylmalate/(R)-2-methylmalate dehydratase large subunit: leuC; 3-isopropylmalate/(R)-2-methylmalate dehydratase small subunit: leuD.
- (2R,3S)-3-Isopropylmalate => 4-Methyl-2-oxopentanoate. (2R,3S)-3-Isopropylmalate + NAD+ <=> 4-Methyl-2-oxopentanoate + CO2 + NADH + H+ (R10052, EC 1.1.1.85). Catalysed by 3-isopropylmalate dehydrogenase: leuB.
- 4-Methyl-2-oxopentanoate <=> L-Leucine. L-Leucine + 2-Oxoglutarate <=> 4-Methyl-2-oxopentanoate + L-Glutamate (R01090, EC 2.6.1.42). Catalysed by branched-chain amino acid aminotransferase: MUN87_02220.
- 4-Methyl-2-oxopentanoate => 3-Methylbutanoyl-CoA. 4-Methyl-2-oxopentanoate + CoA + NAD+ <=> 3-Methylbutanoyl-CoA + CO2 + NADH + H+ (R01651, EC 1.2.1.25). Catalysed by 2-oxoisovalerate dehydrogenase E1 component subunit alpha: MUN87_03345; 2-oxoisovalerate dehydrogenase E1 component subunit beta: MUN87_03340; dihydrolipoyl dehydrogenase: lpdA; 2-oxoisovalerate dehydrogenase E2 component (dihydrolipoyl transacylase): MUN87_03335.
- L-Alanine <=> Pyruvate. L-Alanine + Glyoxylate <=> Pyruvate + Glycine (R00369, EC 2.6.1.-). Catalysed by 2-aminoadipate transaminase: MUN87_16060.
- 2-(2'-Methylthio)ethylmalic acid <=> 3-(2'-Methylthio)ethylmalic acid (R08620, EC 4.2.1.170). Catalysed by 3-isopropylmalate/(R)-2-methylmalate dehydratase large subunit: leuC.
- Links 2-Oxo-5-methylthiopentanoic acid and Homomethionine. 2-Oxo-5-methylthiopentanoic acid + L-Amino acid <=> Homomethionine + 2-Oxo acid (R08622, EC 2.6.1.-). Catalysed by branched-chain amino acid aminotransferase: MUN87_02220.
- 2-(3'-Methylthio)propylmalic acid <=> 3-(3'-Methylthio)propylmalic acid (R08624, EC 4.2.1.170). Catalysed by 3-isopropylmalate/(R)-2-methylmalate dehydratase large subunit: leuC.
- Links 2-Oxo-6-methylthiohexanoic acid and Dihomomethionine. 2-Oxo-6-methylthiohexanoic acid + L-Amino acid <=> Dihomomethionine + 2-Oxo acid (R08626, EC 2.6.1.-). Catalysed by branched-chain amino acid aminotransferase: MUN87_02220.
- 2-(4'-Methylthio)butylmalic acid <=> 3-(4'-Methylthio)butylmalic acid (R08628, EC 4.2.1.170). Catalysed by 3-isopropylmalate/(R)-2-methylmalate dehydratase large subunit: leuC.
- 2-(5'-Methylthio)pentylmalic acid <=> 3-(5'-Methylthio)pentylmalic acid (R08634, EC 4.2.1.170). Catalysed by 3-isopropylmalate/(R)-2-methylmalate dehydratase large subunit: leuC.
- 2-(6'-Methylthio)hexylmalic acid <=> 3-(6'-Methylthio)hexylmalic acid (R08641, EC 4.2.1.170). Catalysed by 3-isopropylmalate/(R)-2-methylmalate dehydratase large subunit: leuC.
- 2-(7'-Methylthio)heptylmalic acid <=> 3-(7'-Methylthio)heptylmalic acid (R08645, EC 4.2.1.170). Catalysed by 3-isopropylmalate/(R)-2-methylmalate dehydratase large subunit: leuC.

Modules complete in this genome
- Valine/isoleucine biosynthesis, pyruvate => valine / 2-oxobutanoate => isoleucine (M00019)
- Ornithine biosynthesis, glutamate => ornithine (M00028)
- Ectoine biosynthesis, aspartate => ectoine (M00033)
- Citrate cycle, first carbon oxidation, oxaloacetate => 2-oxoglutarate (M00010)
- Citrate cycle, second carbon oxidation, 2-oxoglutarate => oxaloacetate (M00011)
- Leucine biosynthesis, 2-oxoisovalerate => 2-oxoisocaproate (M00432)
- Pyruvate oxidation, pyruvate => acetyl-CoA (M00307)
